AGORA2 Klebsiella pneumoniae subsp pneumoniae KPNIH10: genome-scale metabolic model of Klebsiella pneumoniae subsp pneumoniae KPNIH10 (version 2.01)
AGORA2 reconstructs the metabolism of human-associated microbes: drafts from KBase/ModelSEED refined with the DEMETER pipeline (Heinken et al. 2023, PMID 36658342).

The model has 2603 reactions, 2344 metabolites and 1744 genes. Metabolites by compartment: cytoplasm 1874, extracellular 235, periplasm 235.
Reactions are grouped by the subsystem they have in other AGORA2 strains.

Subsystems (reactions, genes):
- Transport, periplasmatic: 492, 0
- Exchange/demand reaction: 253, 117
- Glycerophospholipid metabolism: 211, 92
- Fatty acid synthesis: 137, 22
- Nucleotide interconversion: 84, 72
- Xenobiotics metabolism: 68, 59
- Arginine and proline metabolism: 46, 98
- Cell wall biosynthesis: 39, 43
- Pyruvate metabolism: 38, 90
- Vitamin B12 metabolism: 38, 35
- Valine, leucine, and isoleucine metabolism: 37, 53
- Glycolysis/gluconeogenesis: 37, 99
- Methionine and cysteine metabolism: 36, 56
- Pentose and glucuronate interconversions: 34, 68
- Respiration: 32, 19
- Pentose phosphate pathway: 31, 64
- Lipopolysaccharide biosynthesis: 30, 32
- Phenylalanine metabolism: 29, 58
- Folate metabolism: 29, 42
- Glycine, serine, alanine, and threonine metabolism: 29, 59
- Fructose and mannose metabolism: 28, 64
- Citric acid cycle: 26, 44
- Starch and sucrose metabolism: 26, 35
- NAD metabolism: 24, 33
- Flavonoid, isoflavonoid, and polyphenol metabolism: 24, 24
- Ubiquinone and other terpenoid-quinone biosynthesis: 23, 17
- Lysine metabolism: 23, 31
- Pyrimidine synthesis: 23, 22
- Tyrosine metabolism: 22, 57
- Fatty acid oxidation: 20, 33
- Benzoate degradation: 19, 27
- Glyoxylate and dicarboxylate metabolism: 19, 48
- Biotin metabolism: 19, 17
- Histidine metabolism: 19, 34
- Terpenoid backbone biosynthesis: 19, 18
- Pyrimidine catabolism: 18, 26
- Miscellaneous: 18, 43
- Peptide metabolism: 18, 8
- Inositol phosphate metabolism: 17, 22
- Tryptophan metabolism: 16, 34
- Aminosugar metabolism: 16, 27
- Vitamin B2 metabolism: 16, 23
- Propanoate metabolism: 15, 44
- Butanoate metabolism: 15, 27
- Vitamin B6 metabolism: 15, 26
- Purine catabolism: 15, 22
- Thiamine metabolism: 15, 24
- Galactose metabolism: 15, 26
- Alanine and aspartate metabolism: 14, 29
- CoA synthesis: 13, 13
- Glutathione metabolism: 13, 27
- Drug metabolism: 13, 4
- Purine synthesis: 13, 14
- Sulfur metabolism: 12, 27
- Sphingolipid metabolism: 12, 14
- Glutamate metabolism: 11, 16
- Fluorobenzoate degradation: 10, 4
- Plant polysaccharide degradation: 10, 9
- N-glycan degradation: 10, 16
- Aminobenzoate degradation: 9, 17
- Heme synthesis: 9, 10
- Ascorbate and aldarate metabolism: 8, 18
- Transport: 8, 0
- Beta-alanine metabolism: 8, 29
- Urea cycle: 8, 18
- Methane metabolism: 7, 10
- Steroid metabolism: 7, 11
- Nucleotide sugar metabolism: 6, 17
- Cholesterol metabolism: 6, 11
- Vitamin A metabolism: 6, 20
- Unassigned: 6, 14
- Others: 5, 11
- O-glycan degradation: 5, 7
- Nitrogen metabolism: 5, 4
- Selenoamino acid metabolism: 5, 9
- Naphthalene degradation: 5, 3
- Nucleotide salvage pathway: 4, 6
- Phenylpropanoid biosynthesis: 4, 2
- Squalene and cholesterol synthesis: 4, 9
- Zeatin biosynthesis: 3, 4
- Tetrahydrobiopterin metabolism: 3, 2
- Bile acid metabolism: 3, 4
- Geraniol degradation: 3, 11
- Fatty acid biosynthesis: 3, 4
- Taurine and hypotaurine metabolism: 3, 7
- ROS detoxification: 3, 6
- Biosynthesis of 12-, 14- and 16-membered macrolides: 2, 1
- Polycyclic aromatic hydrocarbon degradation: 2, 1
- Toluene degradation: 2, 5
- Atrazine degradation: 2, 2
- Oxidative phosphorylation: 2, 5
- Cyanoamino acid metabolism: 2, 5
- Biosynthesis of siderophore group nonribosomal peptides: 2, 5
- Nicotine degradation: 2, 2
- Exchange and demand reactions: 2, 0
- Diterpenoid biosynthesis: 2, 1
- tRNA Charging: 2, 3
- Xylene degradation: 2, 1
- Histone phosphorylation: 2, 5
- Limonene and pinene degradation: 2, 5
- CoA catabolism: 2, 5
- Carbon fixation pathways in prokaryotes: 1, 4
- alpha-Linolenic acid metabolism: 1, 1
- Tropane, piperidine and pyridine alkaloid biosynthesis: 1, 1
- Glycine, serine and threonine metabolism: 1, 1
- Phosphonate and phosphinate metabolism: 1, 1
- Ether lipid metabolism: 1, 1
- Stilbene, coumarine and lignin synthesis: 1, 1
- Transport, extracellular: 1, 0
- C5-branched dibasic acid metabolism: 1, 2
- Heparan sulfate degradation: 1, 3
- Inorganic ion metabolism: 1, 1
- Glycosphingolipid metabolism: 1, 4
- Arachidonic acid metabolism: 1, 3
- Primary amine metabolism: 1, 1
- D-Arginine and D-ornithine metabolism: 1, 2
- Oxalate metabolism: 1, 1
- Aminophosphonate metabolism: 1, 2
- Lipoate metabolism: 1, 3
- Phosphatidylinositol phosphate metabolism: 1, 1
- Carbon fixation in photosynthetic organisms: 1, 1
- Isoquinoline alkaloid biosynthesis: 1, 1
- Bile acid synthesis: 1, 14
- Reactions with no subsystem: 1, 0